AGORA2 Enterococcus faecalis TX0027: Sphingolipid metabolism
Organism: Enterococcus faecalis TX0027
7 reactions and 12 genes.

1. N-Acetyl-D-galactosaminyl-(N-acetylneuraminyl)-D-galactosyl-D-glucosylceramide Hydrolase
   N-Acetyl-D-galactosaminyl-1,4-beta-N-acetylneuraminyl-2,3-alpha-D- galactosyl-1,4-beta-D-glucosylceramide + H2O <-> N-acetylneuraminate + GA2  (cytosol)
   Genes: HMPREF9501_RS14160 or HMPREF9501_RS05245 or HMPREF9501_RS14135 or WP_002391620.1 or HMPREF9501_RS18400

2. (N-Acetylneuraminyl)-D-galactosyl-D-glucosylceramide hydrolase
   beta-D-Galactosyl-1,4-beta-D-glucosylceramide + N-acetylneuraminate <-> alpha-N-acetylneuraminosyl-(2->3)-beta-D-galactosyl-(1->4)-beta-D-glucosylceramide(1-) + H2O  (cytosol)
   Genes: HMPREF9501_RS18400 or WP_002391620.1 or HMPREF9501_RS14135 or HMPREF9501_RS05245 or HMPREF9501_RS14160

3. beta-D-Galactosyl-1,4-beta-D-glucosylceramide galactohydrolase
   beta-D-Galactosyl-1,4-beta-D-glucosylceramide + H2O <-> D-Galactose + D-glucosyl-N-acylsphingosine  (cytosol)
   Genes: HMPREF9501_RS06185 or WP_002365776.1 or WP_002391238.1

4. beta-D-Galactosyl-1,4-beta-D-glucosylceramide galactohydrolase
   beta-D-Galactosyl-1,4-beta-D-glucosylceramide + H2O <-> beta D-Galactose + D-glucosyl-N-acylsphingosine  (cytosol)
   Genes: HMPREF9501_RS06185 or WP_002365776.1 or WP_002391238.1

5. Sphingomyelin Phosphodiesterase, EC 3.1.4.12
   H2O + sphingomyelin betaine -> choline phosphate(1-) + N-acylsphingosine + H+  (cytosol)
   Genes: HMPREF9501_RS03655 or WP_002355147.1

6. CMP-2-aminoethylphosphonate: N-Acylsphingosine 2-aminoethylphosphonate transferase
   CMP-2-aminoethylphosphonate + N-acylsphingosine <-> CMP + Ceramide ciliatine + 2 H+  (cytosol)
   Genes: WP_002399413.1 or WP_002356916.1

7. Sialidase, Cytosol (Neu2)
   N-acetylneuraminosyl-D-galactosyl-N-acetyl-D-galactosaminyl-(N-acetylneuraminosyl)-D-galactosyl-D-glucosylceramide dianion + H2O -> N-acetylneuraminate + ganglioside GM1  (cytosol)
   Genes: HMPREF9501_RS14135 or WP_002391620.1 or HMPREF9501_RS18400 or HMPREF9501_RS14160 or HMPREF9501_RS05245